Path2Models BMID000000141747: Isoquinoline alkaloid biosynthesis
Organism: Prochlorococcus marinus (strain MIT 9301)
2 reactions and 2 genes.
The model assigns no subsystems; reactions are grouped by the KEGG pathway of their KEGG reaction, so a group may be only a fragment of its pathway. Arrows are two-way because the pipeline did not curate directions.

- 2-oxoglutarate + L-tyrosine zwitterion <=> 3-(4-hydroxyphenyl)pyruvate + L-glutamate in the intracellular. L-tyrosine:2-oxoglutarate aminotransferase (EC 2.6.1.1, 2.6.1.5, 2.6.1.57, 2.6.1.9), encoded by P9301_07271 or P9301_02061.
- H(+) + H2O + dioxygen + L-tyrosine zwitterion <=> H(+) + NH4(+) + 3-(4-hydroxyphenyl)pyruvate + hydrogen peroxide in the intracellular. L-Tyrosine:oxygen oxidoreductase (deaminating) (EC 1.4.3.2), encoded by P9301_02061 or P9301_07271.

Genes: P9301_07271, P9301_02061